A KEGG organism pathway
Organism: Dolichospermum sp. UKL201 (Prokaryotes > Bacteria > Cyanobacteriota > Dolichospermum)
Derived from the reference map by orthology, which does not show that the pathway is active here.
Only part of this genome's gene assignments is listed here.

Reactions
* dTDP-glucose => dTDP-4-oxo-6-deoxy-D-glucose. dTDP-glucose <=> dTDP-4-oxo-6-deoxy-D-glucose + H2O (R06513, EC 4.2.1.46). Catalysed by dTDP-glucose 4,6-dehydratase: rfbB (HEP80_10575).

Name of this pathway: Acarbose and validamycin biosynthesis - Dolichospermum sp. UKL201
KEGG pathway doz00525
Class: Metabolism > Biosynthesis of other secondary metabolites
